One subsystem of ecoli_k12_genome (kshitijtandon/fisabio-gapseq-workshop), a genome-scale metabolic model of an organism or community that the file does not name: 29 reactions and 13 genes.

1. Adenosine 5'-monophosphate phosphohydrolase, EC 3.1.3.5
   H2O + AMP => Phosphate + Adenosine  (cytosol)
   Genes: NP_415013.1 or NP_415201.1 or NP_417224.1
   KEGG R00183; MetaNetX MNXR102037

2. Adenosine:phosphate alpha-D-ribosyltransferase, EC 2.4.2.1
   Phosphate + Adenosine <=> Adenine + Ribose 1-phosphate  (cytosol)
   Genes: NP_416902.1 or NP_417084.1 or NP_418801.1
   KEGG R01561; MetaNetX MNXR103343

3. Deoxyadenosine:orthophosphate ribosyltransferase, EC 2.4.2.1
   Phosphate + Deoxyadenosine <=> Adenine + deoxyribose-1-phosphate  (cytosol)
   Genes: NP_416902.1 or NP_417084.1 or NP_418801.1
   KEGG R02557; MetaNetX MNXR103344

4. Deoxyguanosine:orthophosphate ribosyltransferase, EC 2.4.2.1
   Phosphate + Deoxyguanosine <=> Guanine + deoxyribose-1-phosphate  (cytosol)
   Genes: NP_416902.1 or NP_417084.1 or NP_418799.1 or NP_418801.1
   KEGG R01969; MetaNetX MNXR103346

5. Guanine aminohydrolase, EC 3.5.4.3
   H2O + H+ + Guanine => NH3 + XAN  (cytosol)
   Genes: NP_417359.1
   KEGG R01676; MetaNetX MNXR100464

6. hypoxanthine:NAD+ oxidoreductase, EC 1.17.1.4, 1.1.1.204
   H2O + NAD + HYXN <=> H+ + NADH + XAN  (cytosol)
   Genes: (NP_414818.1 or NP_417342.1 or NP_417357.1) and NP_417344.1
   KEGG R01768; MetaNetX MNXR100747

7. xanthine:NAD+ oxidoreductase, EC 1.17.1.4, 1.1.1.204
   H2O + NAD + XAN <=> H+ + NADH + Urate  (cytosol)
   Genes: (NP_414818.1 or NP_417342.1 or NP_417357.1) and NP_417343.1 and NP_417344.1
   KEGG R02103; MetaNetX MNXR105225

8. guanosine:phosphate alpha-D-ribosyltransferase, EC 2.4.2.1
   Phosphate + Guanosine <=> Ribose 1-phosphate + Guanine  (cytosol)
   Genes: NP_416902.1 or NP_417084.1 or NP_418801.1
   KEGG R02147; MetaNetX MNXR103345

9. inosine:phosphate alpha-D-ribosyltransferase, EC 2.4.2.1
   Phosphate + Inosine <=> Ribose 1-phosphate + HYXN  (cytosol)
   Genes: NP_416902.1 or NP_417084.1 or NP_418801.1
   KEGG R01863; MetaNetX MNXR103347

10. Deoxyinosine:orthophosphate ribosyltransferase, EC 2.4.2.1
   Phosphate + Deoxyinosine <=> HYXN + deoxyribose-1-phosphate  (cytosol)
   Genes: NP_416902.1 or NP_417084.1 or NP_418799.1 or NP_418801.1
   KEGG R02748; MetaNetX MNXR103348

11. deoxyuridine:orthophosphate 2-deoxy-D-ribosyltransferase, EC 2.4.2.1
   Phosphate + Deoxyuridine <=> Uracil + deoxyribose-1-phosphate  (cytosol)
   Genes: NP_416902.1 or NP_417084.1 or NP_418799.1 or NP_418801.1
   KEGG R02484; MetaNetX MNXR97818

12. purine-nucleoside:phosphate ribosyltransferase, EC 2.4.2.1
   Phosphate + Nebularine <=> Ribose 1-phosphate + Purine  (cytosol)
   Genes: NP_416902.1 or NP_417084.1 or NP_418801.1
   KEGG R08368; MetaNetX MNXR103350

13. Cytidine-5'-monophosphate phosphohydrolase, EC 3.1.3.5
   H2O + CMP => Phosphate + Cytidine  (cytosol)
   Genes: NP_415013.1 or NP_415201.1 or NP_417224.1
   KEGG R00511; MetaNetX MNXR102034

14. Uridine 5'-monophosphate phosphohydrolase, EC 3.1.3.5
   H2O + UMP => Phosphate + Uridine  (cytosol)
   Genes: NP_415013.1 or NP_415201.1 or NP_417224.1
   KEGG R00963; MetaNetX MNXR102032

15. Inosine 5'-monophosphate phosphohydrolase, EC 3.1.3.5
   H2O + IMP => Phosphate + Inosine  (cytosol)
   Genes: NP_415013.1 or NP_415201.1 or NP_417224.1
   KEGG R01126; MetaNetX MNXR102030

16. Guanosine 5'-monophosphate phosphohydrolase, EC 3.1.3.5
   H2O + GMP => Phosphate + Guanosine  (cytosol)
   Genes: NP_415013.1 or NP_415201.1 or NP_417224.1
   KEGG R01227; MetaNetX MNXR100381

17. Thymidylate 5'-phosphohydrolase, EC 3.1.3.5
   H2O + dTMP => Phosphate + Thymidine  (cytosol)
   Genes: NP_415013.1 or NP_415201.1 or NP_417224.1
   KEGG R01569; MetaNetX MNXR102035

18. 2'-Deoxycytidine 5'-monophosphate phosphohydrolase, EC 3.1.3.5
   H2O + dCMP => Phosphate + Deoxycytidine  (cytosol)
   Genes: NP_415013.1 or NP_415201.1 or NP_417224.1
   KEGG R01664; MetaNetX MNXR102033

19. 2'-Deoxyguanosine 5'-monophosphate phosphohydrolase, EC 3.1.3.5
   H2O + dGMP => Phosphate + Deoxyguanosine  (cytosol)
   Genes: NP_415013.1 or NP_415201.1 or NP_417224.1
   KEGG R01968; MetaNetX MNXR102038

20. 2'-Deoxyadenosine 5'-monophosphate phosphohydrolase, EC 3.1.3.5
   H2O + dAMP => Phosphate + Deoxyadenosine  (cytosol)
   Genes: NP_415013.1 or NP_415201.1 or NP_417224.1
   KEGG R02088; MetaNetX MNXR102036

21. 2'-Deoxyuridine 5'-monophosphate phosphohydrolase, EC 3.1.3.5
   H2O + dUMP => Phosphate + Deoxyuridine  (cytosol)
   Genes: NP_415013.1 or NP_415201.1 or NP_417224.1
   KEGG R02102; MetaNetX MNXR102028

22. Nicotinamide ribonucleotide phosphohydrolase, EC 3.1.3.5
   H2O + Nicotinamide ribonucleotide => Phosphate + N-Ribosylnicotinamide  (cytosol)
   Genes: NP_415013.1 or NP_415201.1 or NP_417224.1
   KEGG R02323; MetaNetX MNXR101970

23. N-Ribosylnicotinamide:orthophosphate ribosyltransferase, EC 2.4.2.1
   Phosphate + N-Ribosylnicotinamide => H+ + Ribose 1-phosphate + Nicotinamide  (cytosol)
   Genes: NP_416902.1 or NP_417084.1 or NP_418801.1
   KEGG R02294; MetaNetX MNXR103048

24. Xanthosine 5'-phosphate phosphohydrolase, EC 3.1.3.5
   H2O + XMP => Phosphate + Xanthosine  (cytosol)
   Genes: NP_415013.1 or NP_415201.1 or NP_417224.1
   KEGG R02719; MetaNetX MNXR102029

25. Xanthosine:orthophosphate ribosyltransferase, EC 2.4.2.1
   Phosphate + Xanthosine => Ribose 1-phosphate + XAN  (cytosol)
   Genes: NP_416902.1 or NP_417084.1 or NP_418801.1
   KEGG R02297; MetaNetX MNXR103349

26. Nicotinate D-ribonucleotide phosphohydrolase, EC 3.1.3.5
   H2O + Nicotinate ribonucleotide => Phosphate + Nicotinate D-ribonucleoside  (cytosol)
   Genes: NP_415013.1 or NP_415201.1 or NP_417224.1
   KEGG R03346; MetaNetX MNXR102027

27. Nicotinate D-ribonucleoside:orthophosphate ribosyltransferase, EC 2.4.2.1
   Phosphate + Nicotinate D-ribonucleoside => H+ + Ribose 1-phosphate + Niacin  (cytosol)
   Genes: NP_416902.1 or NP_417084.1 or NP_418801.1
   KEGG R02295; MetaNetX MNXR102011

28. 5'-ribonucleotide phosphohydrolase, EC 3.1.3.5
   H2O + 5'-Ribonucleotide => Phosphate + H+ + Ribonucleoside  (cytosol)
   Genes: NP_415013.1 or NP_415201.1 or NP_417224.1
   KEGG R07297; MetaNetX MNXR110972

29. 5'-nucleotidase (dIMP), EC 3.1.3.5
   H2O + dIMP => Phosphate + Deoxyinosine  (cytosol)
   Genes: NP_415013.1 or NP_415201.1 or NP_417224.1

Genes: NP_415013.1, NP_415201.1, NP_417224.1, NP_416902.1, NP_417084.1, NP_418801.1, NP_417359.1, NP_414818.1, NP_417342.1, NP_417357.1, NP_417344.1, NP_418799.1, NP_417343.1

Subsystem: guanosine nucleotides degradation III